# Cardiolipin Biosynthesis CL(i-13:0/a-21:0/i-24:0/a-15:0) (SMP0056544, PW057462)

Organism: Homo sapiens
Category: Disease

## Summary
Cardiolipin (CL) is an important component of the inner mitochondrial membrane where it constitutes about 20% of the total lipid composition. It is essential for the optimal function of numerous enzymes that are involved in mitochondrial energy metabolism. (Wikipedia) Cardiolipin biosynthesis occurs mainly in the mitochondria, but there also exists an alternative synthesis route for CDP-diacylglycerol that takes place in the endoplasmic reticulum. This second route may supplement this pathway. All membrane-localized enzymes are coloured dark green in the image. First, dihydroxyacetone phosphate (or glycerone phosphate) from glycolysis is used by the cytosolic enzyme glycerol-3-phosphate dehydrogenase [NAD(+)] to synthesize sn-glycerol 3-phosphate. Second, the mitochondrial outer membrane enzyme glycerol-3-phosphate acyltransferase esterifies an acyl-group to the sn-1 position of sn-glycerol 3-phosphate to form 1-acyl-sn-glycerol 3-phosphate (lysophosphatidic acid or LPA). Third, the enzyme 1-acyl-sn-glycerol-3-phosphate acyltransferase converts LPA into phosphatidic acid (PA or 1,2-diacyl-sn-glycerol 3-phosphate) by esterifying an acyl-group to the sn-2 position of the glycerol backbone. PA is then transferred to the inner mitochondrial membrane to continue cardiolipin synthesis. Fourth, magnesium-dependent phosphatidate cytidylyltransferase catalyzes the conversion of PA into CDP-diacylglycerol. Fifth, CDP-diacylglycerol--glycerol-3-phosphate 3-phosphatidyltransferase synthesizes phosphatidylglycerophosphate (PGP). Sixth, phosphatidylglycerophosphatase and protein-tyrosine phosphatase dephosphorylates PGP to form phosphatidylglycerol (PG). Last, cardiolipin synthase catalyzes the synthesis of cardiolipin by transferring a phosphatidyl group from a second CDP-diacylglycerol to PG. It requires a divalent metal cation cofactor. Newly synthesized cardiolipins undergo remodeling, a process carried out by the enzyme tafazzin. A mutated tafazzin gene disrupts this post-synthetic remodeling and causes Barth syndrome (BTHS), an X-linked human disease (PMID: 16973164). BTHS patients seem to lack acyl specificity and consequently, many potential cardiolipin species can exist (PMID: 16226238).

## Proteins
Phosphatidate cytidylyltransferase 2 (CDS2, O95674); Cardiolipin synthase (CRLS1, Q9UJA2); CDP-diacylglycerol--glycerol-3-phosphate 3-phosphatidyltransferase, mitochondrial (PGS1, Q32NB8); Glycerol-3-phosphate acyltransferase 1, mitochondrial (GPAM, Q9HCL2); Glycerol-3-phosphate dehydrogenase [NAD(+)], cytoplasmic (GPD1, P21695); Phosphatidylglycerophosphatase and protein-tyrosine phosphatase 1 (PTPMT1, Q8WUK0); 1-acyl-sn-glycerol-3-phosphate acyltransferase epsilon (AGPAT5, Q9NUQ2)

## Metabolites
Anteisoheneicosanoyl-CoA; CDP-DG(i-13:0/a-21:0); CDP-DG(i-24:0/a-15:0); CL(i-13:0/a-21:0/i-24:0/a-15:0); Coenzyme A; Cytidine monophosphate; Cytidine triphosphate; Dihydroxyacetone phosphate; Glycerol 3-phosphate; Hydrogen Ion; Isotridecanoyl-CoA; LPA(i-13:0/0:0); NAD; NADH; PA(i-13:0/a-21:0); PG(i-13:0/a-21:0); PGP(i-13:0/a-21:0); Phosphate; Pyrophosphate; Water

## Reactions
1. NADH + Dihydroxyacetone phosphate + Hydrogen Ion => NAD + Glycerol 3-phosphate; enzyme: Glycerol-3-phosphate dehydrogenase [NAD(+)], cytoplasmic (GPD1)
2. Isotridecanoyl-CoA + Glycerol 3-phosphate => Coenzyme A + LPA(i-13:0/0:0); enzyme: Glycerol-3-phosphate acyltransferase 1, mitochondrial (GPAM)
3. LPA(i-13:0/0:0) + Anteisoheneicosanoyl-CoA => Coenzyme A + PA(i-13:0/a-21:0); enzyme: 1-acyl-sn-glycerol-3-phosphate acyltransferase epsilon (AGPAT5)
4. Cytidine triphosphate + PA(i-13:0/a-21:0) => Pyrophosphate + CDP-DG(i-13:0/a-21:0); enzyme: Phosphatidate cytidylyltransferase 2 (CDS2); EC 2.7.7.41
5. CDP-DG(i-13:0/a-21:0) + Glycerol 3-phosphate => Cytidine monophosphate + PGP(i-13:0/a-21:0); enzyme: CDP-diacylglycerol--glycerol-3-phosphate 3-phosphatidyltransferase, mitochondrial (PGS1); EC 2.7.8.5
6. PGP(i-13:0/a-21:0) + Water => PG(i-13:0/a-21:0) + Phosphate; enzyme: Phosphatidylglycerophosphatase and protein-tyrosine phosphatase 1 (PTPMT1)
7. CDP-DG(i-24:0/a-15:0) + PG(i-13:0/a-21:0) => Cytidine monophosphate + CL(i-13:0/a-21:0/i-24:0/a-15:0); enzyme: Cardiolipin synthase (CRLS1)

## Linked pathways
Glycolysis via Dihydroxyacetone phosphate

## References
PMID 16678169, PMID 21173190, PMID 22409430, PMID 18238778, PMID 16460752, PMID 24549054, PMID 7772607, PMID 14702039, PMID 17974005